One subsystem of Path2Models BMID000000140408, a genome-scale metabolic model of Salmonella enterica subsp. enterica serovar Paratyphi B: 32 reactions and 52 genes.
The model assigns no subsystems; reactions are grouped by the KEGG pathway of their KEGG reaction, so a group may be only a fragment of its pathway. Arrows are two-way because the pipeline did not curate directions.

reaction | equation | compartment | EC | gene rule | PMID
alpha-D-Glucose aldose-ketose-isomerase | alpha-D-glucose ⇌ D-arabino-hex-2-ulose | intracellular | 5.3.1.5 | spq:SPAB_04547 | 9847135
Protein-N(pai)-phosphohistidine:sugar N(pai)-phosphotransferase | Protein N(pi)-phospho-L-histidine + D-arabino-hex-2-ulose ⇌ Protein histidine + D-fructose 1-(dihydrogen phosphate) + 2 protium(1+) | intracellular | 2.7.1.69 | spq:SPAB_00802 or spq:SPAB_00804 or spq:SPAB_04065 or spq:SPAB_04799 | 9847135
Protein-N(pai)-phosphohistidine:sugar N(pai)-phosphotransferase | Protein N(pi)-phospho-L-histidine + D-mannitol ⇌ Protein histidine + D-mannitol 1-phosphate + 2 protium(1+) | intracellular | 2.7.1.69 | spq:SPAB_04578 | 9847135
Protein-N(pai)-phosphohistidine:sugar N(pai)-phosphotransferase | Protein N(pi)-phospho-L-histidine + D-mannose ⇌ Protein histidine + D-mannose 6-(dihydrogen phosphate) | intracellular | 2.7.1.69 | spq:SPAB_01382 or spq:SPAB_01383 or spq:SPAB_01384 or spq:SPAB_04685 or spq:SPAB_04686 or spq:SPAB_04687 or spq:SPAB_04688 or spq:SPAB_05707 or spq:SPAB_05708 or spq:SPAB_05709 or spq:SPAB_05710 | 9847135
D-mannose-6-phosphate aldose-ketose-isomerase | D-mannose 6-(dihydrogen phosphate) ⇌ beta-D-fructofuranose 6-phosphate + 2 protium(1+) | intracellular | 5.3.1.8 | spq:SPAB_01852 | 9847135
ATP:D-fructose-6-phosphate 1-phosphotransferase | ATP(3-) + beta-D-fructofuranose 6-phosphate ⇌ adenosine 5'-(trihydrogen diphosphate) + beta-D-fructofuranose 1,6-bisphosphate + protium(1+) | intracellular | 2.7.1.11 | spq:SPAB_02014 or spq:SPAB_05034 or spq:SPAB_05060 or spq:SPAB_05556 | 9847135
ATP:D-fructose 6-phosphotransferase | ATP(3-) + D-arabino-hex-2-ulose ⇌ adenosine 5'-(trihydrogen diphosphate) + beta-D-fructofuranose 6-phosphate + protium(1+) | intracellular | 2.7.1.4 | spq:SPAB_03197 or spq:SPAB_05039 | 9847135
ATP:D-fructose-1-phosphate 6-phosphotransferase | ATP(3-) + D-fructose 1-(dihydrogen phosphate) ⇌ adenosine 5'-(trihydrogen diphosphate) + beta-D-fructofuranose 1,6-bisphosphate + protium(1+) | intracellular | 2.7.1.56 | spq:SPAB_00803 or spq:SPAB_04064 | 9847135
ATP:L-rhamnulose 1-phosphotransferase | ATP(3-) + L-rhamnulose ⇌ adenosine 5'-(trihydrogen diphosphate) + 6-deoxy-L-sorbose 1-phosphate + protium(1+) | intracellular | 2.7.1.5 | spq:SPAB_05013 | 9847135
ATP:L-fuculose 1-phosphotransferase | ATP(3-) + L-fuculose ⇌ adenosine 5'-(trihydrogen diphosphate) + 6-deoxy-alpha-L-galactopyranose 1-(dihydrogen phosphate) + protium(1+) | intracellular | 2.7.1.51 | spq:SPAB_03706 | 9847135
ATP:D-fructose 1-phosphotransferase | ATP(3-) + D-arabino-hex-2-ulose ⇌ adenosine 5'-(trihydrogen diphosphate) + D-fructose 1-(dihydrogen phosphate) + protium(1+) | intracellular | 2.7.1.3 | spq:SPAB_00802 or spq:SPAB_00804 or spq:SPAB_04065 or spq:SPAB_04799 | 9847135
ATP:D-mannose 6-phosphotransferase | ATP(3-) + D-mannose + protium(1+) ⇌ adenosine 5'-(trihydrogen diphosphate) + D-mannose 6-(dihydrogen phosphate) | intracellular | 2.7.1.7 | spq:SPAB_01382 or spq:SPAB_01383 or spq:SPAB_01384 or spq:SPAB_04685 or spq:SPAB_04686 or spq:SPAB_04687 or spq:SPAB_04688 or spq:SPAB_05707 or spq:SPAB_05708 or spq:SPAB_05709 or spq:SPAB_05710 | 9847135
D-mannose 6-phosphate 1,6-phosphomutase | D-mannose 6-(dihydrogen phosphate) ⇌ D-mannose 1-phosphate + 2 protium(1+) | intracellular | 5.4.2.8 | spq:SPAB_00926 or spq:SPAB_00948 | 9847135
GDP:D-mannose-1-phosphate guanylyltransferase | guanosine 5'-(trihydrogen diphosphate) + D-mannose 1-phosphate ⇌ phosphate + guanosine 5'-[3-(alpha-D-mannopyranosyl) diphosphate] | intracellular | 2.7.7.22 | spq:SPAB_00925 or spq:SPAB_00947 | 9847135
GDP-mannose 4,6-hydro-lyase (GDP-4-dehydro-6-deoxy-D-mannose-forming) | guanosine 5'-[3-(alpha-D-mannopyranosyl) diphosphate] ⇌ guanosine 5'-[3-(6-deoxy-alpha-D-lyxo-hexopyranosyl-4-ulose) diphosphate] + H2O | intracellular | 4.2.1.47 | spq:SPAB_00921 | 9847135
GDP-L-fucose:NADP+ 4-oxidoreductase (3,5-epimerizing) | guanosine 5'-[3-(6-deoxy-alpha-D-lyxo-hexopyranosyl-4-ulose) diphosphate] + 2'-O-phosphonatoadenosine 5'-{3-[1-(3-carbamoyl-1,4-dihydropyridin-1-yl)-1,4-anhydro-D-ribitol-5-yl] diphosphate} + H(+) ⇌ GDP-L-fucose + 2'-O-phosphonatoadenosine 5'-{3-[1-(3-carbamoylpyridinio)-1,4-anhydro-D-ribitol-5-yl] diphosphate} | intracellular | 1.1.1.271 | spq:SPAB_00922 | 9847135
R03234 | 6-O-phosphonato-D-glucitol + 2'-O-phosphonatoadenosine 5'-{3-[1-(3-carbamoylpyridinio)-1,4-anhydro-D-ribitol-5-yl] diphosphate} ⇌ L-sorbose 1-(dihydrogen phosphate) + 2'-O-phosphonatoadenosine 5'-{3-[1-(3-carbamoyl-1,4-dihydropyridin-1-yl)-1,4-anhydro-D-ribitol-5-yl] diphosphate} + H(+) | intracellular | - | spq:SPAB_01761 | 9847135
GTP:alpha-D-mannose-1-phosphate guanylyltransferase | GTP(3-) + D-mannose 1-phosphate ⇌ diphosphate + guanosine 5'-[3-(alpha-D-mannopyranosyl) diphosphate] | intracellular | 2.7.7.13 | spq:SPAB_00925 or spq:SPAB_00947 | 9847135
Protein-N(pai)-phosphohistidine:sugar N(pai)-phosphotransferase | Protein N(pi)-phospho-L-histidine + D-glucitol ⇌ Protein histidine + 6-O-phosphonato-D-glucitol + 2 protium(1+) | intracellular | 2.7.1.69 | spq:SPAB_03522 or spq:SPAB_03523 or spq:SPAB_03524 | 9847135
D-sorbitol-6-phosphate:NAD 2-oxidoreductase | 6-O-phosphonato-D-glucitol + adenosine 5'-{3-[1-(3-carbamoylpyridinio)-1,4-anhydro-D-ribitol-5-yl] diphosphate} ⇌ beta-D-fructofuranose 6-phosphate + adenosine 5'-{3-[1-(3-carbamoyl-1,4-dihydropyridin-1-yl)-1,4-anhydro-D-ribitol-5-yl] diphosphate} + H(+) | intracellular | 1.1.1.140 | spq:SPAB_03525 | 9847135
D-Mannitol-1-phosphate:NAD+ 5-oxidoreductase | D-mannitol 1-phosphate + adenosine 5'-{3-[1-(3-carbamoylpyridinio)-1,4-anhydro-D-ribitol-5-yl] diphosphate} ⇌ beta-D-fructofuranose 6-phosphate + adenosine 5'-{3-[1-(3-carbamoyl-1,4-dihydropyridin-1-yl)-1,4-anhydro-D-ribitol-5-yl] diphosphate} + H(+) | intracellular | 1.1.1.17 | spq:SPAB_04579 | 9847135
beta-D-Fructose 1,6-bisphosphate 1-phosphohydrolase | beta-D-fructofuranose 1,6-bisphosphate + H2O ⇌ beta-D-fructofuranose 6-phosphate + phosphate | intracellular | 3.1.3.11 | spq:SPAB_05060 or spq:SPAB_05556 or spq:SPAB_02014 or spq:SPAB_05034 | 9847135
D-Fructose 1-phosphate D-glyceraldehyde-3-phosphate-lyase | D-fructose 1-(dihydrogen phosphate) ⇌ 3-hydroxy-2-oxopropyl phosphate + D-glyceraldehyde | intracellular | 4.1.2.13 | spq:SPAB_00882 or spq:SPAB_03826 | 9847135
beta-D-fructose-1,6-bisphosphate D-glyceraldehyde-3-phosphate-lyase (glycerone-phosphate-forming) | beta-D-fructofuranose 1,6-bisphosphate ⇌ 3-hydroxy-2-oxopropyl phosphate + D-glyceraldehyde 3-phosphate | intracellular | 4.1.2.13 | spq:SPAB_00882 or spq:SPAB_03826 | 9847135
D-glyceraldehyde-3-phosphate aldose-ketose-isomerase | D-glyceraldehyde 3-phosphate ⇌ 3-hydroxy-2-oxopropyl phosphate | intracellular | 5.3.1.1 | spq:SPAB_05055 | 9847135
L-Rhamnulose-1-phosphate lactaldehyde-lyase | 6-deoxy-L-sorbose 1-phosphate ⇌ 3-hydroxy-2-oxopropyl phosphate + (2S)-2-hydroxypropanal | intracellular | 4.1.2.19 | spq:SPAB_05011 | 9847135
L-Fuculose-1-phosphate lactaldehyde-lyase | 6-deoxy-alpha-L-galactopyranose 1-(dihydrogen phosphate) ⇌ 3-hydroxy-2-oxopropyl phosphate + (2S)-2-hydroxypropanal | intracellular | 4.1.2.17 | spq:SPAB_03700 | 9847135
R02261 | 3,6-dideoxy-L-erythro-hex-2-ulosonate ⇌ (2S)-2-hydroxypropanal + pyruvate | intracellular | - | spq:SPAB_00694 | 9847135
L-Rhamnose ketol-isomerase | L-rhamnopyranose ⇌ L-rhamnulose | intracellular | 5.3.1.14 | spq:SPAB_05012 or GCXI-5179 | 9847135
L-Rhamnonate hydro-lyase | L-rhamnonate ⇌ 3,6-dideoxy-L-erythro-hex-2-ulosonate + H2O | intracellular | 4.2.1.90 | spq:SPAB_00692 | 9847135
L-fucose aldose-ketose-isomerase | L-fucose ⇌ L-fuculose | intracellular | 5.3.1.25 | spq:SPAB_03704 | 9847135
alpha-D-mannosyl-3-phosphoglycerate phosphohydrolase | 2-(alpha-D-mannopyranosyloxy)-3-(phosphonatooxy)propanoate + H2O ⇌ (2R)-3-hydroxy-2-(alpha-D-mannopyranosyloxy)propanoate + phosphate | intracellular | 3.1.3.70 | spq:SPAB_01162 or GCXI-1339 | 9847135

Subsystem: Fructose and mannose metabolism